Biosynthesis of secondary metabolites - Thalassiosira pseudonana (part 3 of 3)
KEGG pathway tps01110
Organism: Thalassiosira pseudonana (Eukaryotes > Protists > Stramenopiles > Diatoms)
The steps and any description are KEGG's general ones. This genome's genes are matched to them by orthology.

Further reactions
- 4-Hydroxy-3-polyprenylbenzoate <=> 3,4-Dihydroxy-5-polyprenylbenzoate. 4-Hydroxy-3-polyprenylbenzoate + 2 Reduced [2Fe-2S] ferredoxin + Oxygen + 2 H+ <=> 3,4-Dihydroxy-5-polyprenylbenzoate + 2 Oxidized [2Fe-2S] ferredoxin + H2O (R08770, EC 1.14.15.45). Catalysed by 4-hydroxy-3-polyprenylbenzoate 5-hydroxylase / 2-methoxy-6-polyprenylphenol 4-hydroxylase: THAPSDRAFT_267948.
- 3-Methoxy-4-hydroxy-5-polyprenylbenzoate <=> 2-Polyprenyl-6-methoxyphenol. 3-Methoxy-4-hydroxy-5-polyprenylbenzoate <=> 2-Polyprenyl-6-methoxyphenol + CO2 (R08772, EC 4.1.1.130). Catalysed by 4-hydroxy-3-methoxy-5-polyprenylbenzoate decarboxylase: THAPSDRAFT_37725.
- 2-Polyprenyl-6-methoxyphenol <=> 2-Polyprenyl-6-methoxy-1,4-benzoquinone. 2-Polyprenyl-6-methoxyphenol + Oxygen <=> 2-Polyprenyl-6-methoxy-1,4-benzoquinone + H2O (R08773, EC 1.14.13.-). Catalysed by 4-hydroxy-3-polyprenylbenzoate 5-hydroxylase / 2-methoxy-6-polyprenylphenol 4-hydroxylase: THAPSDRAFT_267948.
- 2-Polyprenyl-6-methoxy-1,4-benzoquinone <=> 2-Polyprenyl-3-methyl-6-methoxy-1,4-benzoquinone. 2-Polyprenyl-6-methoxy-1,4-benzoquinone + S-Adenosyl-L-methionine <=> 2-Polyprenyl-3-methyl-6-methoxy-1,4-benzoquinone + S-Adenosyl-L-homocysteine (R08774). Catalysed by 2-methoxy-6-polyprenyl-1,4-benzoquinol methylase: THAPSDRAFT_5101.
- D-Fructose 6-phosphate <=> D-Fructose 1,6-bisphosphate. ATP + D-Fructose 6-phosphate <=> ADP + D-Fructose 1,6-bisphosphate (R00756, EC 2.7.1.11). Catalysed by 6-phosphofructokinase 1: PFK1 (THAPSDRAFT_31232).
- D-Fructose 1,6-bisphosphate <=> Glycerone phosphate + D-Glyceraldehyde 3-phosphate (R01068, EC 4.1.2.13). Catalysed by fructose-bisphosphate aldolase, class I: ALDO4 (THAPSDRAFT_11761); fructose-bisphosphate aldolase, class II: ALDO2 (THAPSDRAFT_21748), THAPSDRAFT_270288, THAPSDRAFT_270396.
- D-Glyceraldehyde 3-phosphate <=> Glycerone phosphate (R01015, EC 5.3.1.1). Catalysed by triosephosphate isomerase (TIM): TPI2 (THAPS_30380).
- D-Glyceraldehyde 3-phosphate <=> 3-Phospho-D-glyceroyl phosphate. D-Glyceraldehyde 3-phosphate + Orthophosphate + NAD+ <=> 3-Phospho-D-glyceroyl phosphate + NADH + H+ (R01061, EC 1.2.1.12). Catalysed by glyceraldehyde 3-phosphate dehydrogenase (phosphorylating): THAPSDRAFT_28239, gapC3 (THAPSDRAFT_28241), GAPD4 (THAPSDRAFT_28334), GAPD1 (THAPSDRAFT_31383).
- D-Glyceraldehyde 3-phosphate + D-Fructose 6-phosphate <=> D-Erythrose 4-phosphate + D-Xylulose 5-phosphate. D-Fructose 6-phosphate + D-Glyceraldehyde 3-phosphate <=> D-Erythrose 4-phosphate + D-Xylulose 5-phosphate (R01067, EC 2.2.1.1). Catalysed by transketolase: TKT2 (THAPSDRAFT_21175), TKT1 (THAPSDRAFT_26678).
- D-Glyceraldehyde 3-phosphate + Sedoheptulose 7-phosphate <=> D-Xylulose 5-phosphate + D-Ribose 5-phosphate. Sedoheptulose 7-phosphate + D-Glyceraldehyde 3-phosphate <=> D-Ribose 5-phosphate + D-Xylulose 5-phosphate (R01641, EC 2.2.1.1). Catalysed by transketolase: TKT2, TKT1.
- D-Ribose 5-phosphate <=> 5-Phospho-alpha-D-ribose 1-diphosphate. ATP + D-Ribose 5-phosphate <=> AMP + 5-Phospho-alpha-D-ribose 1-diphosphate (R01049, EC 2.7.6.1). Catalysed by ribose-phosphate pyrophosphokinase: PRS1 (THAPSDRAFT_26109), THAPSDRAFT_37156.
- D-Ribose 5-phosphate <=> D-Ribulose 5-phosphate (R01056, EC 5.3.1.6). Catalysed by ribose 5-phosphate isomerase A: THAPSDRAFT_270308, RPI2 (THAPSDRAFT_32252).
- D-Glyceraldehyde 3-phosphate + Sedoheptulose 7-phosphate <=> D-Erythrose 4-phosphate + D-Fructose 6-phosphate. Sedoheptulose 7-phosphate + D-Glyceraldehyde 3-phosphate <=> D-Erythrose 4-phosphate + D-Fructose 6-phosphate (R08575, EC 2.2.1.2). Catalysed by transaldolase: TAL1_1 (THAPSDRAFT_27187), THAPSDRAFT_4331.
- D-Fructose 6-phosphate <=> D-Fructose 1,6-bisphosphate. D-Fructose 1,6-bisphosphate + H2O <=> D-Fructose 6-phosphate + Orthophosphate (R00762, EC 3.1.3.11). Catalysed by fructose-1,6-bisphosphatase I: THAPSDRAFT_256250, THAPSDRAFT_5601, THAPS_25437.
- D-Fructose 6-phosphate <=> D-Fructose 1,6-bisphosphate. Diphosphate + D-Fructose 6-phosphate <=> Orthophosphate + D-Fructose 1,6-bisphosphate (R00764, EC 2.7.1.90). Catalysed by diphosphate-dependent phosphofructokinase: PFK2 (THAPSDRAFT_22213).
- L-2-Aminoadipate <=> 2-Oxoadipate. L-2-Aminoadipate + 2-Oxoglutarate <=> 2-Oxoadipate + L-Glutamate (R01939, EC 2.6.1.39). Catalysed by kynurenine/2-aminoadipate aminotransferase: THAPSDRAFT_34647.
- 2-Oxoadipate <=> Glutaryl-CoA. 2-Oxoadipate + CoA + NAD+ <=> Glutaryl-CoA + CO2 + NADH + H+ (R01933, EC 1.2.1.-). Catalysed by dihydrolipoyl dehydrogenase: DLDH2, LPD; 2-oxoglutarate dehydrogenase E2 component (dihydrolipoamide succinyltransferase): THAPSDRAFT_36971.
- Glutaryl-CoA <=> Crotonoyl-CoA. Glutaryl-CoA + Electron-transferring flavoprotein <=> Crotonoyl-CoA + Reduced electron-transferring flavoprotein + CO2 (R02488, EC 1.3.8.6). Catalysed by glutaryl-CoA dehydrogenase: GCD1 (THAPSDRAFT_23830).
- L-2-Aminoadipate 6-semialdehyde <=> N6-(L-1,3-Dicarboxypropyl)-L-lysine. N6-(L-1,3-Dicarboxypropyl)-L-lysine + NAD+ + H2O <=> L-Glutamate + L-2-Aminoadipate 6-semialdehyde + NADH + H+ (R02313, EC 1.5.1.9). Catalysed by alpha-aminoadipic semialdehyde synthase: THAPSDRAFT_261124.
- N6-(L-1,3-Dicarboxypropyl)-L-lysine <=> L-Lysine. N6-(L-1,3-Dicarboxypropyl)-L-lysine + NADP+ + H2O <=> L-Lysine + 2-Oxoglutarate + NADPH + H+ (R00716, EC 1.5.1.8). Catalysed by alpha-aminoadipic semialdehyde synthase: THAPSDRAFT_261124.
- Cephalosporin C <=> (7R)-7-(5-Carboxy-5-oxopentanoyl)aminocephalosporinate. Cephalosporin C + H2O + Oxygen <=> (7R)-7-(5-Carboxy-5-oxopentanoyl)aminocephalosporinate + Ammonia + Hydrogen peroxide (R07400, EC 1.4.3.3). Catalysed by D-amino-acid oxidase: THAPSDRAFT_1310.
- S-Adenosyl-L-methionine <=> S-Adenosylmethioninamine. S-Adenosyl-L-methionine + H+ <=> S-Adenosylmethioninamine + CO2 (R00178, EC 4.1.1.50). Catalysed by S-adenosylmethionine decarboxylase: THAPSDRAFT_34348.
- L-Arginine <=> Urea + L-Ornithine. L-Arginine + H2O <=> L-Ornithine + Urea (R00551, EC 3.5.3.1). Catalysed by arginase: THAPS_35561.
- Propanoyl-CoA <=> (S)-Methylmalonyl-CoA. ATP + Propanoyl-CoA + HCO3- <=> ADP + Orthophosphate + (S)-Methylmalonyl-CoA (R01859, EC 6.4.1.3). Catalysed by propionyl-CoA carboxylase alpha subunit: THAPSDRAFT_263480; propionyl-CoA carboxylase beta subunit: PCC1 (THAPSDRAFT_32789).
- (S)-Malate <=> Fumarate. (S)-Malate <=> Fumarate + H2O (R01082, EC 4.2.1.2). Catalysed by fumarate hydratase, class I: FUM1 (THAPSDRAFT_22464); fumarate hydratase, class II: THAPSDRAFT_24123.
- D-Glucose 1-phosphate <=> alpha-D-Glucose 6-phosphate (R00959, EC 5.4.2.2). Catalysed by phosphoglucomutase: PGM2 (THAPSDRAFT_268621), THAPSDRAFT_270348, THAPS_263111.
- alpha-D-Glucose 6-phosphate <=> beta-D-Glucose 6-phosphate (R02739, EC 5.1.3.15, 5.3.1.9). Catalysed by glucose-6-phosphate 1-epimerase: THAPSDRAFT_23958, THAPSDRAFT_31636; glucose-6-phosphate isomerase: THAPSDRAFT_270301, GPI3 (THAPSDRAFT_39973).
- beta-D-Glucose 6-phosphate <=> D-Glucono-1,5-lactone 6-phosphate. beta-D-Glucose 6-phosphate + NADP+ <=> D-Glucono-1,5-lactone 6-phosphate + NADPH + H+ (R02736, EC 1.1.1.363, 1.1.1.49). Catalysed by glucose-6-phosphate 1-dehydrogenase: THAPSDRAFT_34514.
- D-Glucono-1,5-lactone 6-phosphate <=> 6-Phospho-D-gluconate. D-Glucono-1,5-lactone 6-phosphate + H2O <=> 6-Phospho-D-gluconate (R02035, EC 3.1.1.31). Catalysed by 6-phosphogluconolactonase: THAPSDRAFT_10378, THAPSDRAFT_5080.
- 6-Phospho-D-gluconate <=> D-Ribulose 5-phosphate. 6-Phospho-D-gluconate + NADP+ <=> D-Ribulose 5-phosphate + CO2 + NADPH + H+ (R01528, EC 1.1.1.44). Catalysed by 6-phosphogluconate dehydrogenase: PGD1 (THAPSDRAFT_33343), THAPSDRAFT_3900.
- 6-Phospho-D-gluconate <=> D-Ribulose 5-phosphate. 6-Phospho-D-gluconate + NAD+ <=> D-Ribulose 5-phosphate + CO2 + NADH + H+ (R10221, EC 1.1.1.343). Catalysed by 6-phosphogluconate dehydrogenase: PGD1, THAPSDRAFT_3900.
- beta-D-Glucose 6-phosphate <=> D-Glucono-1,5-lactone 6-phosphate. beta-D-Glucose 6-phosphate + NAD+ <=> D-Glucono-1,5-lactone 6-phosphate + NADH + H+ (R10907, EC 1.1.1.363). Catalysed by glucose-6-phosphate 1-dehydrogenase: THAPSDRAFT_34514.
- alpha-D-Glucose 6-phosphate <=> beta-D-Fructose 6-phosphate (R02740, EC 5.3.1.9). Catalysed by glucose-6-phosphate isomerase: THAPSDRAFT_270301, GPI3.
- alpha-D-Glucose 6-phosphate <=> D-Fructose 6-phosphate (R13199, EC 5.3.1.9). Catalysed by glucose-6-phosphate isomerase: THAPSDRAFT_270301, GPI3.
- D-Glucose 1-phosphate <=> D-Glucose 6-phosphate (R08639, EC 5.4.2.2). Catalysed by phosphoglucomutase: PGM2, THAPSDRAFT_270348, THAPS_263111.
- D-Glucose 6-phosphate <=> D-Glucose. ATP + D-Glucose <=> ADP + D-Glucose 6-phosphate (R00299, EC 2.7.1.2). Catalysed by glucokinase: GLK1 (THAPSDRAFT_261320).
- D-Glucose 6-phosphate <=> D-Fructose 6-phosphate (R00771, EC 5.3.1.9). Catalysed by glucose-6-phosphate isomerase: THAPSDRAFT_270301, GPI3.
- D-Glucose 6-phosphate <=> 1D-myo-Inositol 3-phosphate (R07324, EC 5.5.1.4). Catalysed by myo-inositol-1-phosphate synthase: THAPSDRAFT_36788.
- 1D-myo-Inositol 3-phosphate <=> myo-Inositol. 1D-myo-Inositol 3-phosphate + H2O <=> myo-Inositol + Orthophosphate (R01187, EC 3.1.3.25). Catalysed by myo-inositol-1(or 4)-monophosphatase: THAPSDRAFT_16912, THAPSDRAFT_34390; inositol-phosphate phosphatase / L-galactose 1-phosphate phosphatase: THAPS_17443; inositol-phosphate phosphatase / L-galactose 1-phosphate phosphatase / histidinol-phosphatase: THAPSDRAFT_31846.
- myo-Inositol <=> 2,4,6/3,5-Pentahydroxycyclohexanone. myo-Inositol + NAD+ <=> 2,4,6/3,5-Pentahydroxycyclohexanone + NADH + H+ (R01183, EC 1.1.1.18). Catalysed by myo-inositol 2-dehydrogenase / D-chiro-inositol 1-dehydrogenase: THAPSDRAFT_8703.
- L-Homoserine <=> O-Succinyl-L-homoserine. Succinyl-CoA + L-Homoserine <=> CoA + O-Succinyl-L-homoserine (R01777, EC 2.3.1.46). Catalysed by homoserine O-acetyltransferase/O-succinyltransferase: THAPSDRAFT_12141.
- Succinate <=> Succinyl-CoA. GTP + Succinate + CoA <=> GDP + Orthophosphate + Succinyl-CoA (R00432, EC 6.2.1.4). Catalysed by succinyl-CoA synthetase alpha subunit: SCS2 (THAPSDRAFT_411); succinyl-CoA synthetase beta subunit: SCS1 (THAPSDRAFT_31362).
- Succinate <=> Succinyl-CoA. ITP + Succinate + CoA <=> IDP + Orthophosphate + Succinyl-CoA (R00727, EC 6.2.1.4). Catalysed by succinyl-CoA synthetase alpha subunit: SCS2; succinyl-CoA synthetase beta subunit: SCS1.
- Succinate <=> Fumarate. Quinone + Succinate <=> Hydroquinone + Fumarate (R02164, EC 1.3.5.1). Catalysed by succinate dehydrogenase (ubiquinone) flavoprotein subunit: THAPSDRAFT_42475; succinate dehydrogenase (ubiquinone) iron-sulfur subunit: SDH1 (THAPSDRAFT_32945); succinate dehydrogenase (ubiquinone) cytochrome b560 subunit: THAPSDRAFT_9849.
- L-Threonine <=> Glycine. L-Threonine <=> Glycine + Acetaldehyde (R00751, EC 4.1.2.48). Catalysed by threonine aldolase: THAPSDRAFT_33203.
- L-Threonine <=> 2-Oxobutanoate. L-Threonine <=> 2-Oxobutanoate + Ammonia (R00996, EC 4.3.1.19). Catalysed by threonine dehydratase: THAPSDRAFT_14147; L-serine/L-threonine ammonia-lyase: THAPSDRAFT_262207.
- dTDP-L-rhamnose <=> dTDP-4-oxo-6-deoxy-D-glucose. dTDP-L-rhamnose + NADP+ <=> dTDP-4-oxo-6-deoxy-D-glucose + NADPH + H+ (R08935, EC 1.1.1.-). Catalysed by 3,5-epimerase/4-reductase: THAPSDRAFT_40788.
- Fe-coproporphyrin III <=> Coproporphyrin III. Fe-coproporphyrin III + 2 H+ <=> Coproporphyrin III + Fe2+ (R11329, EC 4.99.1.9). Catalysed by protoporphyrin/coproporphyrin ferrochelatase: THAPSDRAFT_270314.
- Aminofructose 6-phosphate <=> Iminoerythrose 4-phosphate. Aminofructose 6-phosphate + D-Ribose 5-phosphate <=> Iminoerythrose 4-phosphate + Sedoheptulose 7-phosphate (R06590, EC 2.2.1.1). Catalysed by transketolase: TKT2, TKT1.
- AMP <=> ADP. ATP + AMP <=> 2 ADP (R00127, EC 2.7.4.3). Catalysed by adenylate kinase: THAPSDRAFT_18662, THAPSDRAFT_261744, THAPSDRAFT_31809, THAPSDRAFT_9511; adenylate kinase: THAPSDRAFT_32766.
- AMP <=> IMP. AMP + H2O <=> IMP + Ammonia (R00181, EC 3.5.4.6). Catalysed by AMP deaminase: THAPSDRAFT_13021.
- IMP <=> 1-(5'-Phosphoribosyl)-5-formamido-4-imidazolecarboxamide. IMP + H2O <=> 1-(5'-Phosphoribosyl)-5-formamido-4-imidazolecarboxamide (R01127, EC 3.5.4.10). Catalysed by phosphoribosylaminoimidazolecarboxamide formyltransferase / IMP cyclohydrolase: THAPSDRAFT_28330.
- IMP <=> Xanthosine 5'-phosphate. IMP + NAD+ + H2O <=> Xanthosine 5'-phosphate + NADH + H+ (R01130, EC 1.1.1.205). Catalysed by IMP dehydrogenase: THAPSDRAFT_268688.
- Xanthosine <=> Xanthine. Xanthosine + Orthophosphate <=> Xanthine + alpha-D-Ribose 1-phosphate (R02297, EC 2.4.2.1). Catalysed by purine-nucleoside phosphorylase: PNP1 (THAPSDRAFT_29547).
- AMP <=> ADP. Nucleoside triphosphate + AMP <=> NDP + ADP (R00333, EC 2.7.4.10). Catalysed by nucleoside-triphosphate--adenylate kinase: THAPSDRAFT_28487.
- L-Asparagine <=> L-Aspartate. ATP + L-Aspartate + Ammonia <=> AMP + Diphosphate + L-Asparagine (R00483, EC 6.3.1.1). Catalysed by aspartate--ammonia ligase: ASA (THAPSDRAFT_24816).
- L-Asparagine <=> L-Aspartate. L-Asparagine + H2O <=> L-Aspartate + Ammonia (R00485, EC 3.5.1.1). Catalysed by L-asparaginase: THAPS_7120.
- Sulfate <=> Adenylyl sulfate. ATP + Sulfate <=> Diphosphate + Adenylyl sulfate (R00529, EC 2.7.7.4). Catalysed by sulfate adenylyltransferase: THAPSDRAFT_1326; 3'-phosphoadenosine 5'-phosphosulfate synthase: THAPSDRAFT_269714.
- L-Asparagine <=> L-Aspartate. ATP + L-Aspartate + L-Glutamine + H2O <=> AMP + Diphosphate + L-Asparagine + L-Glutamate (R00578, EC 6.3.5.4). Catalysed by asparagine synthase (glutamine-hydrolysing): ANS1 (THAPSDRAFT_268718).
- N-Acetylornithine <=> L-Ornithine. N-Acetylornithine + H2O <=> Acetate + L-Ornithine (R00669, EC 3.5.1.14). Catalysed by aminoacylase: THAPSDRAFT_15114.
- Ethanol <=> Acetaldehyde. Ethanol + NADP+ <=> Acetaldehyde + NADPH + H+ (R00746, EC 1.1.1.2). Catalysed by alcohol dehydrogenase (NADP+): THAPSDRAFT_40021.
- Ethanol <=> Acetaldehyde. Ethanol + NAD+ <=> Acetaldehyde + NADH + H+ (R00754, EC 1.1.1.1). Catalysed by alcohol dehydrogenase: ADH1 (THAPSDRAFT_1394); S-(hydroxymethyl)glutathione dehydrogenase / alcohol dehydrogenase: THAPSDRAFT_26523.
- L-Leucine <=> 4-Methyl-2-oxopentanoate. L-Leucine + 2-Oxoglutarate <=> 4-Methyl-2-oxopentanoate + L-Glutamate (R01090, EC 2.6.1.42). Catalysed by branched-chain amino acid aminotransferase: THAPSDRAFT_20816, THAPSDRAFT_21813, THAPSDRAFT_35186.
- Butanoyl-CoA <=> Crotonoyl-CoA. Butanoyl-CoA + FAD <=> FADH2 + Crotonoyl-CoA (R01175, EC 1.3.3.6, 1.3.8.1). Catalysed by acyl-CoA oxidase: AOX1_1; butyryl-CoA dehydrogenase: ACD1 (THAPS_35710); short-chain 2-methylacyl-CoA dehydrogenase: ACD3 (THAPSDRAFT_269127).
- alpha-D-Glucose <=> beta-D-Glucose (R01602, EC 5.1.3.3). Catalysed by aldose 1-epimerase: THAPSDRAFT_15858.
- beta-D-Glucose <=> beta-D-Glucose 6-phosphate. ATP + beta-D-Glucose <=> ADP + beta-D-Glucose 6-phosphate (R01600, EC 2.7.1.2). Catalysed by glucokinase: GLK1.
- alpha-D-Glucose <=> alpha-D-Glucose 6-phosphate. ATP + alpha-D-Glucose <=> ADP + alpha-D-Glucose 6-phosphate (R01786, EC 2.7.1.2). Catalysed by glucokinase: GLK1.
- (S)-3-Hydroxybutanoyl-CoA <=> Acetoacetyl-CoA. (S)-3-Hydroxybutanoyl-CoA + NAD+ <=> Acetoacetyl-CoA + NADH + H+ (R01975, EC 1.1.1.35). Catalysed by 3-hydroxyacyl-CoA dehydrogenase: THAPSDRAFT_11182.
- Prunasin <=> Mandelonitrile. Prunasin + H2O <=> Mandelonitrile + D-Glucose (R02558, EC 3.2.1.21). Catalysed by beta-glucosidase: THAPSDRAFT_28413.
- Long-chain acyl-CoA <=> Wax ester (R09474, EC 2.3.1.20). Catalysed by diacylglycerol/phytol O-acyltransferase: THAPSDRAFT_20950.
- Prunasin <=> Amygdalin. Prunasin + D-Glucose <=> Amygdalin + H2O (R02985, EC 3.2.1.21). Catalysed by beta-glucosidase: THAPSDRAFT_28413.
- (S)-3-Hydroxybutanoyl-CoA <=> Crotonoyl-CoA. (S)-3-Hydroxybutanoyl-CoA <=> Crotonoyl-CoA + H2O (R03026, EC 4.2.1.17). Catalysed by enoyl-CoA hydratase: THAPSDRAFT_34511; enoyl-CoA hydratase / long-chain 3-hydroxyacyl-CoA dehydrogenase: THAPSDRAFT_26365.
- (S)-2-Methylbutanoyl-CoA <=> 2-Methylbut-2-enoyl-CoA. (S)-2-Methylbutanoyl-CoA + Acceptor <=> 2-Methylbut-2-enoyl-CoA + Reduced acceptor (R03172, EC 1.3.8.1, 1.3.8.5). Catalysed by butyryl-CoA dehydrogenase: ACD1; short-chain 2-methylacyl-CoA dehydrogenase: ACD3.
- Links (S)-2-Methylbutanoyl-CoA and CoA. (S)-2-Methylbutanoyl-CoA + Enzyme N6-(dihydrolipoyl)lysine <=> CoA + [Dihydrolipoyllysine-residue (2-methylpropanoyl)transferase] S-(2-methylbutanoyl)dihydrolipoyllysine (R03174, EC 2.3.1.168). Catalysed by 2-oxoisovalerate dehydrogenase E2 component (dihydrolipoyl transacylase): THAPSDRAFT_36291.
- 5-Phosphoribosylamine <=> 5'-Phosphoribosylglycinamide. ATP + 5-Phosphoribosylamine + Glycine <=> ADP + Orthophosphate + 5'-Phosphoribosylglycinamide (R04144, EC 6.3.4.13). Catalysed by phosphoribosylamine--glycine ligase / phosphoribosylformylglycinamidine cyclo-ligase: THAPSDRAFT_20580.
- 5'-Phosphoribosyl-N-formylglycinamide <=> 2-(Formamido)-N1-(5'-phosphoribosyl)acetamidine. ATP + 5'-Phosphoribosyl-N-formylglycinamide + L-Glutamine + H2O <=> ADP + Orthophosphate + 2-(Formamido)-N1-(5'-phosphoribosyl)acetamidine + L-Glutamate (R04463, EC 6.3.5.3). Catalysed by phosphoribosylformylglycinamidine synthase: THAPSDRAFT_30301.
- 2-(Formamido)-N1-(5'-phosphoribosyl)acetamidine <=> Aminoimidazole ribotide. ATP + 2-(Formamido)-N1-(5'-phosphoribosyl)acetamidine <=> ADP + Orthophosphate + Aminoimidazole ribotide (R04208, EC 6.3.3.1). Catalysed by phosphoribosylamine--glycine ligase / phosphoribosylformylglycinamidine cyclo-ligase: THAPSDRAFT_20580.
- 1-(5-Phospho-D-ribosyl)-5-amino-4-imidazolecarboxylate <=> Aminoimidazole ribotide. 1-(5-Phospho-D-ribosyl)-5-amino-4-imidazolecarboxylate <=> Aminoimidazole ribotide + CO2 (R04209, EC 4.1.1.21). Catalysed by phosphoribosylaminoimidazole carboxylase: THAPSDRAFT_21670.
- 1-(5-Phospho-D-ribosyl)-5-amino-4-imidazolecarboxylate <=> 1-(5'-Phosphoribosyl)-5-amino-4-(N-succinocarboxamide)-imidazole. ATP + 1-(5-Phospho-D-ribosyl)-5-amino-4-imidazolecarboxylate + L-Aspartate <=> ADP + Orthophosphate + 1-(5'-Phosphoribosyl)-5-amino-4-(N-succinocarboxamide)-imidazole (R04591, EC 6.3.2.6). Catalysed by phosphoribosylaminoimidazole-succinocarboxamide synthase: THAPSDRAFT_270389.
- 1-(5'-Phosphoribosyl)-5-amino-4-(N-succinocarboxamide)-imidazole <=> 1-(5'-Phosphoribosyl)-5-amino-4-imidazolecarboxamide. 1-(5'-Phosphoribosyl)-5-amino-4-(N-succinocarboxamide)-imidazole <=> Fumarate + 1-(5'-Phosphoribosyl)-5-amino-4-imidazolecarboxamide (R04559, EC 4.3.2.2). Catalysed by adenylosuccinate lyase: ADL (THAPSDRAFT_bd1515).
- 1-(5'-Phosphoribosyl)-5-amino-4-imidazolecarboxamide <=> 1-(5'-Phosphoribosyl)-5-formamido-4-imidazolecarboxamide. 10-Formyltetrahydrofolate + 1-(5'-Phosphoribosyl)-5-amino-4-imidazolecarboxamide <=> Tetrahydrofolate + 1-(5'-Phosphoribosyl)-5-formamido-4-imidazolecarboxamide (R04560, EC 2.1.2.3). Catalysed by phosphoribosylaminoimidazolecarboxamide formyltransferase / IMP cyclohydrolase: THAPSDRAFT_28330.
- (2S,3S)-3-Hydroxy-2-methylbutanoyl-CoA <=> 2-Methylacetoacetyl-CoA. (2S,3S)-3-Hydroxy-2-methylbutanoyl-CoA + NAD+ <=> 2-Methylacetoacetyl-CoA + NADH + H+ (R04203, EC 1.1.1.178, 1.1.1.35). Catalysed by 3-hydroxyacyl-CoA dehydrogenase: THAPSDRAFT_11182; 3-hydroxyacyl-CoA dehydrogenase / 3-hydroxy-2-methylbutyryl-CoA dehydrogenase: HCD1 (THAPS_263178).
- (2S,3S)-3-Hydroxy-2-methylbutanoyl-CoA <=> 2-Methylbut-2-enoyl-CoA. (2S,3S)-3-Hydroxy-2-methylbutanoyl-CoA <=> 2-Methylbut-2-enoyl-CoA + H2O (R04204, EC 4.2.1.17). Catalysed by enoyl-CoA hydratase: THAPSDRAFT_34511; enoyl-CoA hydratase / long-chain 3-hydroxyacyl-CoA dehydrogenase: THAPSDRAFT_26365.
- Divinyl chlorophyllide a <=> Chlorophyllide. Divinyl chlorophyllide a + NADPH + H+ <=> Chlorophyllide + NADP+ (R06272, EC 1.3.1.75). Catalysed by divinyl chlorophyllide a 8-vinyl-reductase: THAPSDRAFT_270316, THAPSDRAFT_37615.
- Chlorophyllide <=> Protochlorophyllide. Chlorophyllide + NADP+ <=> Protochlorophyllide + NADPH + H+ (R03845, EC 1.3.1.33). Catalysed by protochlorophyllide reductase: THAPSDRAFT_25574, THAPSDRAFT_270281.
- Protochlorophyllide <=> Divinylprotochlorophyllide. Divinylprotochlorophyllide + NADPH + H+ <=> Protochlorophyllide + NADP+ (R06896, EC 1.3.1.75). Catalysed by divinyl chlorophyllide a 8-vinyl-reductase: THAPSDRAFT_270316, THAPSDRAFT_37615.
- Chlorophyllide <=> Chlorophyll a. Chlorophyllide + Phytyl diphosphate <=> Chlorophyll a + Diphosphate (R06284, EC 2.5.1.62). Catalysed by chlorophyll/bacteriochlorophyll a synthase: THAPSDRAFT_4748.
- Chlorophyllide b <=> Chlorophyll b. Chlorophyllide b + Phytyl diphosphate <=> Chlorophyll b + Diphosphate (R09067, EC 2.5.1.62). Catalysed by chlorophyll/bacteriochlorophyll a synthase: THAPSDRAFT_4748.
- Chlorophyll b <=> 7(1)-Hydroxychlorophyll a. 7(1)-Hydroxychlorophyll a + NAD+ <=> Chlorophyll b + NADH + H+ (R09069, EC 1.1.1.294). Catalysed by chlorophyll(ide) b reductase: THAPSDRAFT_8063.
- Chlorophyll b <=> 7(1)-Hydroxychlorophyll a. 7(1)-Hydroxychlorophyll a + NADP+ <=> Chlorophyll b + NADPH + H+ (R09070, EC 1.1.1.294). Catalysed by chlorophyll(ide) b reductase: THAPSDRAFT_8063.
- 7(1)-Hydroxychlorophyllide a <=> Chlorophyllide b. 7(1)-Hydroxychlorophyllide a + NAD+ <=> Chlorophyllide b + NADH + H+ (R08914, EC 1.1.1.294). Catalysed by chlorophyll(ide) b reductase: THAPSDRAFT_8063.
- 7(1)-Hydroxychlorophyllide a <=> Chlorophyllide b. 7(1)-Hydroxychlorophyllide a + NADP+ <=> Chlorophyllide b + NADPH + H+ (R08915, EC 1.1.1.294). Catalysed by chlorophyll(ide) b reductase: THAPSDRAFT_8063.
- Bacteriochlorophyllide a <=> Geranylgeranyl bacteriochlorophyllide a. Geranylgeranyl diphosphate + Bacteriochlorophyllide a <=> Geranylgeranyl bacteriochlorophyllide a + Diphosphate (R11514, EC 2.5.1.133). Catalysed by chlorophyll/bacteriochlorophyll a synthase: THAPSDRAFT_4748.
- Divinyl chlorophyllide a <=> Divinylprotochlorophyllide. Divinyl chlorophyllide a + NADP+ <=> Divinylprotochlorophyllide + NADPH + H+ (R06286, EC 1.3.1.33). Catalysed by protochlorophyllide reductase: THAPSDRAFT_25574, THAPSDRAFT_270281.
- 1,7-Dimethylxanthine <=> 1,7-Dimethyluric acid. 1,7-Dimethylxanthine + Oxygen + H2O <=> 1,7-Dimethyluric acid + Hydrogen peroxide (R07977, EC 1.17.3.2). Catalysed by xanthine dehydrogenase/oxidase: THAPSDRAFT_270071.
- Very-long-chain (3R)-3-hydroxyacyl-CoA <=> Very-long-chain 3-oxoacyl-CoA. Very-long-chain (3R)-3-hydroxyacyl-CoA + NADP+ <=> Very-long-chain 3-oxoacyl-CoA + NADPH + H+ (R10826, EC 1.1.1.330). Catalysed by 17beta-estradiol 17-dehydrogenase / very-long-chain 3-oxoacyl-CoA reductase: THAPSDRAFT_22650.
- Bacteriochlorophyll a <=> Geranylgeranyl bacteriochlorophyllide a. Bacteriochlorophyll a + 3 NADP+ <=> Geranylgeranyl bacteriochlorophyllide a + 3 NADPH + 3 H+ (R11226, EC 1.3.1.111). Catalysed by geranylgeranyl diphosphate/geranylgeranyl-bacteriochlorophyllide a reductase: THAPSDRAFT_10234.
- UDP-glucose <=> D-Glucose 1-phosphate. UTP + D-Glucose 1-phosphate <=> Diphosphate + UDP-glucose (R00289, EC 2.7.7.64, 2.7.7.9). Catalysed by UTP--glucose-1-phosphate uridylyltransferase: THAPSDRAFT_262059; UDP-sugar pyrophosphorylase: THAPSDRAFT_13482, THAPSDRAFT_42326.
- UDP-glucose <=> Amylose. UDP-glucose + Amylose <=> UDP + Amylose (R00292, EC 2.4.1.11, 2.4.1.242). Catalysed by glycogenin: THAPSDRAFT_7435.
- D-Fructose <=> D-Fructose 6-phosphate. ATP + D-Fructose <=> ADP + D-Fructose 6-phosphate (R00760, EC 2.7.1.4). Catalysed by fructokinase: THAPSDRAFT_263374.
- UDP-glucose <=> alpha,alpha'-Trehalose 6-phosphate. UDP-glucose + alpha-D-Glucose 6-phosphate <=> UDP + alpha,alpha'-Trehalose 6-phosphate (R02737, EC 2.4.1.15). Catalysed by trehalose 6-phosphate synthase/phosphatase: THAPSDRAFT_12729, THAPSDRAFT_261448, THAPSDRAFT_31108.
- alpha,alpha'-Trehalose 6-phosphate <=> alpha,alpha-Trehalose. alpha,alpha'-Trehalose 6-phosphate + H2O <=> alpha,alpha-Trehalose + Orthophosphate (R02778, EC 3.1.3.12). Catalysed by trehalose 6-phosphate synthase/phosphatase: THAPSDRAFT_12729, THAPSDRAFT_261448, THAPSDRAFT_31108.
- Links UDP-glucose and UDP-6-sulfoquinovose. UDP-glucose + Sulfite <=> UDP-6-sulfoquinovose + H2O (R05775, EC 3.13.1.1). Catalysed by UDP-sulfoquinovose synthase: SQDB1 (THAPSDRAFT_269393).
- (S)-3-Methyl-2-oxopentanoic acid + Enzyme N6-(lipoyl)lysine <=> [Dihydrolipoyllysine-residue (2-methylpropanoyl)transferase] S-(2-methylbutanoyl)dihydrolipoyllysine + CO2 (R04225, EC 1.2.4.4). Catalysed by 2-oxoisovalerate dehydrogenase E1 component subunit alpha: THAPSDRAFT_795; 2-oxoisovalerate dehydrogenase E1 component subunit beta: THAPSDRAFT_32067.
- Prephytoene diphosphate <=> all-trans-Phytoene + Diphosphate (R07270, EC 2.5.1.32). Catalysed by 15-cis-phytoene synthase: THAPSDRAFT_22768.
- Enzyme N6-(dihydrolipoyl)lysine + NAD+ <=> Enzyme N6-(lipoyl)lysine + NADH + H+ (R07618, EC 1.8.1.4). Catalysed by dihydrolipoyl dehydrogenase: DLDH2, LPD.

Other genes on the map
- PDK1_2 (THAPSDRAFT_5500): pyruvate phosphate dikinase [K01006; EC 2.7.9.1]

Modules complete in this genome
- Cysteine biosynthesis, serine => cysteine (M00021)
- C10-C20 isoprenoid biosynthesis, bacteria (M00364)
- C10-C20 isoprenoid biosynthesis, non-plant eukaryotes (M00367)
- Histidine biosynthesis, PRPP => histidine (M00026)
- Heme biosynthesis, plants and bacteria, glutamate => heme (M00121)
- C5 isoprenoid biosynthesis, mevalonate pathway (M00095)
- C5 isoprenoid biosynthesis, non-mevalonate pathway (M00096)
